glucosylglycerol biosynthesis in an organism or community that the file does not name
Subsystem of SRR22360817_bin.3 (ParkinsonLab/Chicken_microbiome), a genome-scale metabolic model of an organism or community that the file does not name. It holds 5 reactions and 1 gene.
The model file names no subsystems; reactions are grouped by the subsystem or pathway that their identifiers have in BiGG, VMH, KEGG or MetaCyc, so a group may be only a fragment of its pathway.

1. alpha-D-Glucose 1-phosphate 1,6-phosphomutase, EC 5.4.2.2, 2.7.5.1
   Glucose-1-phosphate <-> D-glucose-6-phosphate  (cytosol)
   Genes: k141_109011_423_1985

2. D-Ribose 1,5-phosphomutase, EC 5.4.2.2, 2.7.5.1
   Ribose 1-phosphate <-> ribose-5-phosphate  (cytosol)
   Genes: k141_109011_423_1985

3. alpha-D-Hexose 1-phosphate 1,6-phosphomutase, EC 5.4.2.2, 2.7.5.1
   alpha-D-Hexose 1-phosphate <-> alpha-D-Hexose 6-phosphate  (cytosol)
   Genes: k141_109011_423_1985

4. alpha-D-glucose 1,6-phosphomutase, EC 5.4.2.2, 2.7.5.1
   Glucose-1-phosphate <-> beta-D-Glucose 6-phosphate  (cytosol)
   Genes: k141_109011_423_1985

5. D-Ribose 1,5-phosphomutase, EC 5.4.2.2, 2.7.5.1
   Ribose 1-phosphate <-> alpha-D-Ribose 5-phosphate  (cytosol)
   Genes: k141_109011_423_1985